One subsystem of AGORA2 Escherichia coli KTE59, a genome-scale metabolic model of Escherichia coli KTE59, version 2.01: 21 reactions and 40 genes.

1. Hexosaminidase, EC 3.2.1.52
   N,N-diacetylchitobiose + H2O ⇌ 2 N-acetyl-D-glucosamine  (cytosol)
   Genes: WP_000529300.1

2. UDPglucosamine 4-epimerase
   UDP-glucosamine ⇌ UDP-galactosamine  (cytosol)
   Genes: A1SQ_RS17365 or WP_001265445.1

3. Hexokinase (D-Glucosamine:ATP), EC 2.7.1.1, 2.7.1.8
   ATP + D-Glucosamine → ADP + D-Glucosamine 6-phosphate + H+  (cytosol)
   Genes: WP_001207098.1 or A1SQ_RS10195

4. Glucosamine-6-Phosphate Deaminase, EC 3.5.99.6
   D-Glucosamine 6-phosphate + H2O → D-Fructose 6-phosphate + Ammonium  (cytosol)
   Genes: WP_001237072.1 or WP_000766886.1 or A1SQ_RS17710

5. Glutamine-Fructose-6-Phosphate Transaminase, EC 2.6.1.16
   D-Fructose 6-phosphate + L-glutamine → D-Glucosamine 6-phosphate + L-glutamate  (cytosol)
   Genes: 1182666.3.4624.peg

6. Phosphoacetylglucosamine Mutase, EC 5.4.2.3
   N-acetyl-D-glucosamine 6-phosphate(2-) ⇌ N-Acetyl-D-glucosamine 1-phosphate  (cytosol)
   Genes: WP_000090651.1 or WP_000816471.1 or A1SQ_RS21210

7. UDP-N-Acetylglucosamine Diphosphorylase, EC 2.7.7.23
   N-Acetyl-D-glucosamine 1-phosphate + H+ + UTP → Diphosphate + UDP-N-acetyl-alpha-D-glucosamine(2-)  (cytosol)
   Genes: 1182666.3.4625_5_4.peg

8. UDP-N-acetylglucosamine 2-epimerase, EC 5.1.3.14
   UDP-N-acetyl-alpha-D-glucosamine(2-) ⇌ UDP-N-acetyl-D-mannosamine  (cytosol)
   Genes: WP_000735124.1 or A1SQ_RS10830 or WP_000723250.1 or WP_000866674.1 or A1SQ_RS05995 or A1SQ_RS01235

9. UDP-N-acetyl-D-mannosamine oxidoreductase, EC 1.1.1.336
   H2O + 2 NAD+ + UDP-N-acetyl-D-mannosamine → 3 H+ + 2 NADH + UDP-N-acetyl-D-mannosaminouronate  (cytosol)
   Genes: WP_000006614.1 or A1SQ_RS01230

10. UDP-N-acetyl-D-glucosamine 2-epimerase (Hydrolysis), EC 3.2.1.183, 5.1.3.14, 5.1.3.7
   H2O + UDP-N-acetyl-alpha-D-glucosamine(2-) ⇌ N-acetyl-D-mannosamine + H+ + UDP  (cytosol)
   Genes: A1SQ_RS01235 or WP_000735124.1 or WP_000866674.1 or WP_000723250.1 or A1SQ_RS05995 or A1SQ_RS10830

11. N-acetylneuraminate synthase, EC 2.5.1.56, 4.1.3.19
   N-acetyl-D-mannosamine + H2O + Phosphoenolpyruvate → N-acetylneuraminate + phosphate  (cytosol)
   Genes: (A1SQ_RS05985 or WP_000066003.1) or WP_001001003.1

12. N-Acetylneuraminate lyase, EC 4.1.3.3
   N-acetylneuraminate → N-acetyl-D-mannosamine + Pyruvate  (cytosol)
   Genes: (A1SQ_RS04660 or WP_000224714.1) or (WP_000224714.1 or A1SQ_RS04660)

13. N-Acetyl-D-Mannosamine Kinase, EC 2.7.1.60
   N-acetyl-D-mannosamine + ATP → N-acetyl-D-mannosamine 6-phosphate(2-) + ADP + H+  (cytosol)
   Genes: A1SQ_RS04675 or WP_000209056.1

14. N-Acetylneuraminate 9-Phosphate Pyruvate-Lyase (Pyruvate-Phosphorylating), EC 2.5.1.57
   N-acetyl-D-mannosamine 6-phosphate(2-) + H2O + Phosphoenolpyruvate → N-Acetylneuraminate 9-phosphate + phosphate  (cytosol)
   Genes: WP_001001003.1

15. N-acetylmannosamine 6-phosphate epimerase, EC 5.1.3.9
   N-acetyl-D-mannosamine 6-phosphate(2-) ⇌ N-acetyl-D-glucosamine 6-phosphate(2-)  (cytosol)
   Genes: A1SQ_RS21830 or WP_000859648.1 or A1SQ_RS04670

16. N-Acetylglucosamine-6-Phosphate Deacetylase, EC 3.5.1.25
   N-acetyl-D-glucosamine 6-phosphate(2-) + H2O → Acetate + D-Glucosamine 6-phosphate  (cytosol)
   Genes: A1SQ_RS17715 or WP_001298321.1 or WP_000271154.1

17. N-Acetyl-D-mannosamine 6-phosphate hydrolase
   N-acetyl-D-mannosamine + phosphate ⇌ N-acetyl-D-mannosamine 6-phosphate(2-) + H2O  (cytosol)
   Genes: WP_001298457.1

18. CMP Sialic Acid Synthase, EC 2.7.7.43
   N-acetylneuraminate + CTP → CMP-N-acetyl-beta-neuraminate(2-) + Diphosphate  (cytosol)
   Genes: A1SQ_RS05990

19. UDP-N-Acetylglucosamine 4-Epimerase, EC 5.1.3.7
   UDP-N-acetyl-alpha-D-glucosamine(2-) ⇌ UDP-N-acetyl-D-galactosamine(2-)  (cytosol)
   Genes: A1SQ_RS17365 or (WP_001265445.1 or A1SQ_RS17365)

20. UDP-N-acetylglucosamine acyltransferase, EC 2.3.1.129
   (R)-3-Hydroxytetradecanoyl-[acyl-carrier protein] + UDP-N-acetyl-alpha-D-glucosamine(2-) ⇌ acyl carrier protein + UDP-3-O-(3-hydroxytetradecanoyl)-N-acetylglucosamine  (cytosol)
   Genes: A1SQ_RS20225 or WP_000565966.1

21. UDP-N-acetylglucosamine 1-carboxyvinyltransferase (EC 2.5.1.7)
   Phosphoenolpyruvate + UDP-N-acetyl-alpha-D-glucosamine(2-) ⇌ phosphate + UDP-N-acetyl-3-O-(1-carboxyvinyl)-D-glucosamine  (cytosol)
   Genes: WP_000357259.1 or A1SQ_RS04805

Subsystem: Aminosugar metabolism